One subsystem of AGORA2 Helicobacter pylori GAM201Ai, a genome-scale metabolic model of Helicobacter pylori GAM201Ai, version 2.01: 26 reactions and 21 genes.
Reactions are grouped by the subsystem they have in other AGORA2 strains.

1. 4-amino-4-deoxychorismate synthase, EC 2.6.1.85
   chorismate + L-glutamine → 4-amino-4-deoxychorismate + L-glutamate  (cytoplasm)
   Genes: 1159031.3.1038_22.peg or 1159031.3.829_21.peg

2. 4-aminobenzoate synthase, EC 4.1.3.38
   4-amino-4-deoxychorismate → 4-Aminobenzoate + H+ + Pyruvate  (cytoplasm)
   Genes: 1159031.3.1038_22.peg

3. dihydropteroate synthase, EC 2.5.1.15
   2-Amino-4-hydroxy-6-hydroxymethyl-7,8-dihydropteridine + 4-Aminobenzoate → Dihydropteroate + H2O  (cytoplasm)
   Genes: HMPREF1403_RS04060 or WP_002207057.1 or WP_025453199.1

4. dihydrofolate synthase, EC 6.3.2.12
   ATP + Dihydropteroate + L-glutamate → ADP + 7,8-Dihydrofolate + H+ + phosphate  (cytoplasm)
   Genes: 1159031.3.1088_11_19.peg

5. dihydrofolate reductase, EC 1.5.1.3
   7,8-Dihydrofolate + NADP+ ⇌ Folate + NADPH  (cytoplasm)
   Genes: HMPREF1403_RS04060

6. Dihydrofolate Reductase, EC 1.5.1.3
   7,8-Dihydrofolate + H+ + NADPH ⇌ NADP+ + 5,6,7,8-Tetrahydrofolate  (cytoplasm)
   Genes: 1159031.3.775_13.peg

7. 5-Formyltetrahydrofolate:L-glutamate N-formiminotransferase
   5-formyltetrahydrofolate(2-) + L-glutamate ⇌ H+ + N-Formyl-L-glutamate + 5,6,7,8-Tetrahydrofolate  (cytoplasm)
   Genes: WP_001934587.1 or HMPREF1403_RS08125

8. TetrahydrofolateL-glutamate gamma-ligase (ADP-forming), EC 6.3.2.17
   ATP + L-glutamate + 5,6,7,8-Tetrahydrofolate → ADP + H+ + phosphate + Tetrahydrofolyl-[Glu](2)  (cytoplasm)
   Genes: 1159031.3.1088_11_19.peg

9. Glutamate formiminotransferase (EC 2.1.2.5) @ Glutamate formyltransferase
   5-Formiminotetrahydrofolate + L-glutamate ⇌ N-Formimidoyl-L-glutamate + H+ + 5,6,7,8-Tetrahydrofolate  (cytoplasm)
   Genes: HMPREF1403_RS08125 or WP_001934587.1

10. Glycine Cleavage System, EC 2.1.2.10
   Glycine + NAD+ + 5,6,7,8-Tetrahydrofolate → CO2 + 5,10-Methylenetetrahydrofolate + NADH + Ammonium  (cytoplasm)
   Genes: WP_001934709.1

11. Methylenetetrahydrofolate Dehydrogenase (NADP), EC 1.5.1.5
   5,10-Methylenetetrahydrofolate + NADP+ ⇌ 5,10-Methenyltetrahydrofolate + NADPH  (cytoplasm)
   Genes: HMPREF1403_RS04630 and HMPREF1403_RS04630

12. Methenyltetrahydrofolate Cyclohydrolase, EC 3.5.4.9
   H2O + 5,10-Methenyltetrahydrofolate ⇌ 10-Formyltetrahydrofolate + H+  (cytoplasm)
   Genes: HMPREF1403_RS04630 and HMPREF1403_RS04630

13. Folylpolyglutamate Synthetase (10Fthf), EC 6.3.2.17
   10-Formyltetrahydrofolate + ATP + 4 L-glutamate → 10-formyltetrahydrofolate-[Glu](5) + ADP + 3 H2O + H+ + phosphate  (cytoplasm)
   Genes: HMPREF1403_RS05840 and HMPREF1403_RS05840

14. formyltetrahydrofolate deformylase, EC 3.5.1.10
   10-Formyltetrahydrofolate + H2O → Formate + H+ + 5,6,7,8-Tetrahydrofolate  (cytoplasm)
   Genes: HMPREF1403_RS08890 or WP_025453212.1

15. 5-Methyltetrahydrofolate:NAD+ Oxidoreductase / Ec:1.5.1.20
   5-Methyltetrahydrofolate + NAD+ ⇌ 2 H+ + 5,10-Methylenetetrahydrofolate + NADH  (cytoplasm)

16. dihydropteroate synthase, EC 2.5.1.15
   2-Amino-4-hydroxy-6-hydroxymethyl-7,8-dihydropteridine diphosphate + 4-Aminobenzoate → Dihydropteroate + Diphosphate  (cytoplasm)
   Genes: 1159031.3.775_13.peg

17. Meso-diaminopimelate D-dehydrogenase, EC 1.4.1.16
   meso-2,6-Diaminoheptanedioate + H2O + NADP+ ⇌ H+ + L-2-Amino-6-oxopimelate + NADPH + Ammonium  (cytoplasm)
   Genes: 1159031.3.1035.peg

18. Dihydroneopterin triphosphate pyrophosphatase, EC 3.6.1.-
   7,8-dihydroneopterin 3-triphosphate(4-) + H2O → Dihydroneopterin monophosphate + H+ + Diphosphate  (cytoplasm)

19. Dihydroneopterin monophosphate dephosphorylase, EC 3.6.1.-
   Dihydroneopterin monophosphate + H2O → Dihydroneopterin + phosphate  (cytoplasm)

20. dihydroneopterin aldolase, EC 4.1.2.25
   Dihydroneopterin → 2-Amino-4-hydroxy-6-hydroxymethyl-7,8-dihydropteridine + glycolaldehyde  (cytoplasm)
   Genes: 1159031.3.1440_7.peg or 1159031.3.282_7.peg

21. 2-amino-4-hydroxy-6-hydroxymethyldihydropteridine diphosphokinase, EC 2.7.6.3
   2-Amino-4-hydroxy-6-hydroxymethyl-7,8-dihydropteridine + ATP → 2-Amino-4-hydroxy-6-hydroxymethyl-7,8-dihydropteridine diphosphate + AMP + H+  (cytoplasm)
   Genes: 1159031.3.584.peg

22. 5-Formethyltetrahydrofolate Cyclo-Ligase, EC 6.3.3.2
   5-formyltetrahydrofolate(2-) + ATP → ADP + 5,10-Methenyltetrahydrofolate + phosphate  (cytoplasm)
   Genes: WP_001934513.1 or HMPREF1403_RS07765

23. GTP 7, 8-8, 9-Dihydrolase, EC 3.5.4.16
   GTP + H2O → Formamidopyrimidine nucleoside triphosphate  (cytoplasm)
   Genes: HMPREF1403_RS09645

24. Formamidopyrimidine Nucleoside Triphosphate 7, 8-8, 9-Dihydrolase, EC 3.5.4.16
   Formamidopyrimidine nucleoside triphosphate + H2O → 2,5-Diaminopyrimidine nucleoside triphosphate + Formate + H+  (cytoplasm)
   Genes: HMPREF1403_RS09645

25. GTP 7, 8-8, 9-Dihydrolase, EC 3.5.4.16
   2,5-Diaminopyrimidine nucleoside triphosphate → 2,5-Diamino-6-(5-triphosphoryl-3,4-trihydroxy-2-oxopentyl)- amino-4-oxopyrimidine  (cytoplasm)
   Genes: HMPREF1403_RS09645

26. 2-Amino-4-Hydroxy-6- (Erythro-1, 2, 3-Trihydroxypropyl) Dihydropteridine Triphosphate 7, 8-8, 9-Dihydrolase, EC 3.5.4.16
   7,8-dihydroneopterin 3-triphosphate(4-) + H2O → 2,5-Diamino-6-(5-triphosphoryl-3,4-trihydroxy-2-oxopentyl)- amino-4-oxopyrimidine  (cytoplasm)
   Genes: HMPREF1403_RS09645

Subsystem: Folate metabolism